Reactions with no subsystem in an organism or community that the file does not name (part 9 of 10)
Subsystem of Model Exported from COBRA Toolbox (pwendering/COMMIT), a genome-scale metabolic model of an organism or community that the file does not name. It holds 2019 reactions and 1331 genes.

- 3 H2O + 3 NADP+ + 2 hydrogen selenide → 5 H+ + selenite + 3 NADPH in the cytosol. MNXR108282_c, encoded by Soil531|Soil531.peg.1182.
- L Cystathionine C7H14N2O4S + H2O → Ammonium + Pyruvate + L-Homocysteine in the cytosol. MNXR138196_c, encoded by Soil531|Soil531.peg.1 or Soil531|Soil531.peg.3623 or Soil531|Soil531.peg.3704.
- CoA + ATP + a 2,3,4-saturated fatty acid → Diphosphate + AMP + a 2,3,4-saturated fatty acyl CoA in the cytosol. MNXR115670_c, encoded by Soil531|Soil531.peg.274.
- H+ + a 2,3,4-saturated fatty acyl CoA + an oxidized electron-transfer flavoprotein → a trans-2-enoyl-CoA + a reduced electron-transfer flavoprotein in the cytosol. MNXR115669_c, encoded by Soil531|Soil531.peg.572 or Soil531|Soil531.peg.432 or Soil531|Soil531.peg.2798.
- H+ + a trans-2-enoyl-CoA + NADPH → NADP+ + a 2,3,4-saturated fatty acyl CoA in the cytosol. MNXR124066_c, encoded by Soil531|Soil531.peg.3737.
- N-Acetyl-D-mannosamine ⇌ N-Acetyl-D-glucosamine in the cytosol. MNXR95247_c, encoded by Soil531|Soil531.peg.869 or Soil531|Soil531.peg.629.
- N-Acetyl-D-glucosamine + ATP → H+ + N-Acetyl-D-glucosamine 6-phosphate + ADP in the cytosol. MNXR95249_c, encoded by (Soil531|Soil531.peg.3200 and Soil531|Soil531.peg.3684) or (Soil531|Soil531.peg.3684 and Soil531|Soil531.peg.4471) or (Soil531|Soil531.peg.4597 and Soil531|Soil531.peg.4598).
- 2 N-Acetyl-D-glucosamine + Protein N(pi)-phospho-L-histidine → a [protein]-L-histidine + 2 N-Acetyl-D-glucosamine 6-phosphate in the cytosol. MNXR109391_c, encoded by Soil531|Soil531.peg.4917 or Soil531|Soil531.peg.4225 or Soil531|Soil531.peg.4366 or Soil531|Soil531.peg.5390 or Soil531|Soil531.peg.1812.
- ATP + Butyrate ⇌ Butanoyl phosphate + ADP in the cytosol. MNXR107122_c, encoded by Soil531|Soil531.peg.5871.
- NAD+ + 3 Isopropylmalate ⇌ H+ + NADH + 3-Carboxy-4-methyl-2-oxopentanoate in the cytosol. MNXR142034_c, encoded by Soil531|Soil531.peg.2615.
- NAD+ + 3-Carboxy-2-hydroxy-4-methylpentanoate → NADH + CO2 + 4-Methyl-2-oxopentanoate in the cytosol. MNXR113436_c, encoded by Soil531|Soil531.peg.1201.
- (R)-2,3-Dihydroxy-3-methylbutanoate + NADP+ ⇌ H+ + 2 Oxo 3 hydroxyisovalerate + NADPH in the cytosol. MNXR100904_c, encoded by Soil531|Soil531.peg.1895 or Soil531|Soil531.peg.3954 or Soil531|Soil531.peg.3338.
- ALCTT ⇌ 2 Oxo 3 hydroxyisovalerate in the cytosol. MNXR107914_c, encoded by Soil531|Soil531.peg.2291 or (Soil531|Soil531.peg.2292 and Soil531|Soil531.peg.869) or Soil531|Soil531.peg.629.
- NADP+ + 2 3 Dihydroxy isovalerate ⇌ H+ + 2 Oxo 3 hydroxyisovalerate + NADPH in the cytosol. MNXR134439_c, encoded by Soil531|Soil531.peg.3075 or Soil531|Soil531.peg.4140 or Soil531|Soil531.peg.573.
- (S)-2-Acetolactate ⇌ 2 Oxo 3 hydroxyisovalerate in the cytosol. MNXR100906_c, encoded by Soil531|Soil531.peg.2144 or Soil531|Soil531.peg.4747.
- H+ + NADPH + 5-Dehydro-D-gluconate → D-Gluconate + NADP+ in the cytosol. MNXR95065_c, encoded by Soil531|Soil531.peg.700.
- H+ + NADH + 2-Demethylmenaquinone 8 → 2-Demethylmenaquinol 8 + NAD+ in the cytosol. MNXR101876_c, encoded by Soil531|Soil531.peg.701.
- H+ + 2-Demethylmenaquinone 8 + NADPH → NADP+ + 2-Demethylmenaquinol 8 in the cytosol. MNXR101893_c, encoded by Soil531|Soil531.peg.1513 or Soil531|Soil531.peg.2682 or Soil531|Soil531.peg.270 or Soil531|Soil531.peg.4535.
- Isocitrate → Succinate + Glyoxylate in the cytosol. MNXR100789_c, encoded by Soil531|Soil531.peg.2683 or Soil531|Soil531.peg.2868.
- NADP+ + Isocitrate ⇌ H+ + Oxalosuccinate + NADPH in the cytosol. MNXR105340_c, encoded by Soil531|Soil531.peg.5790.
- H+ + Oxalosuccinate → CO2 + 2-Oxoglutarate in the cytosol. MNXR105305_c, encoded by Soil531|Soil531.peg.664 or Soil531|Soil531.peg.2654.
- D-threo-isocitrate + NADP+ ⇌ H+ + Oxalosuccinate + NADPH in the cytosol. MNXR123084_c, encoded by Soil531|Soil531.peg.1934.
- Isocitrate ⇌ H2O + cis Aconitate in the cytosol. MNXR95387_c, encoded by Soil531|Soil531.peg.1429.
- Citrate ⇌ H2O + cis Aconitate in the cytosol. MNXR95386_c, encoded by Soil531|Soil531.peg.5916.
- H2O + cis Aconitate ⇌ D-threo-isocitrate in the cytosol. MNXR115664_c, encoded by Soil531|Soil531.peg.572 or Soil531|Soil531.peg.432 or Soil531|Soil531.peg.2798.
- Citrate ⇌ D-threo-isocitrate in the cytosol. MNXR118496_c, encoded by Soil531|Soil531.peg.2838.
- D-threo-isocitrate + NAD+ → NADH + CO2 + 2-Oxoglutarate in the cytosol. MNXR115984_c, encoded by Soil531|Soil531.peg.3927.
- 3-Hydroxy-2-methylpropanoate + NAD+ → H+ + NADH + 2R 2 Methyl 3 oxopropanoate C4H5O3 in the cytosol. MNXR100632_c, encoded by Soil531|Soil531.peg.280.
- CoA + 2R 2 Methyl 3 oxopropanoate C4H5O3 + NAD+ → NADH + CO2 + Propanoyl-CoA in the cytosol. MNXR101663_c, encoded by Soil531|Soil531.peg.1563.
- 3-Hydroxy-2-methylpropanoate + NAD+ ⇌ H+ + NADH + 3 Oxo 2 methylpropanoate in the cytosol. MNXR100634_c, encoded by Soil531|Soil531.peg.2653.
- CoA + H2O + 3 Oxo 2 methylpropanoate + NAD+ → H+ + NADH + Bicarbonate + Propanoyl-CoA in the cytosol. MNXR114956_c, encoded by Soil531|Soil531.peg.1281 or Soil531|Soil531.peg.3699.
- Butanoyl-CoA + Phosphate → CoA + Butanoyl phosphate in the cytosol. MNXR102390_c, encoded by Soil531|Soil531.peg.2092 or Soil531|Soil531.peg.2463.
- Butanal + CoA + NAD+ ⇌ H+ + NADH + Butanoyl-CoA in the cytosol. MNXR96320_c, encoded by Soil531|Soil531.peg.835 or Soil531|Soil531.peg.3746.
- LL-2,6-Diaminoheptanedioate ⇌ Meso-2,6-Diaminoheptanedioate in the cytosol. MNXR97143_c, encoded by Soil531|Soil531.peg.4104 or Soil531|Soil531.peg.4875.
- H+ + Meso-2,6-Diaminoheptanedioate → CO2 + L-Lysine in the cytosol. MNXR97141_c, encoded by Soil531|Soil531.peg.3458.
- H+ + L-Lysine → CO2 + 1,5-Diaminopentane in the cytosol. MNXR101256_c, no gene assigned.
- O2 + L-Lysine → H+ + CO2 + H2O + 5-Aminopentanamide in the cytosol. MNXR101258_c, encoded by Soil531|Soil531.peg.456.
- H2O + 5-Aminopentanamide → Ammonium + 5-Aminopentanoate in the cytosol. MNXR95868_c, encoded by Soil531|Soil531.peg.869.
- NADP+ + R Acetoin C4H8O2 → H+ + Diacetyl + NADPH in the cytosol. MNXR95421_c, encoded by Soil531|Soil531.peg.342 and Soil531|Soil531.peg.4131 and Soil531|Soil531.peg.4132.
- BDOH + NAD+ ⇌ H+ + NADH + R Acetoin C4H8O2 in the cytosol. MNXR107844_c, encoded by Soil531|Soil531.peg.5340 or Soil531|Soil531.peg.721.
- NAD+ + (R,S)-2,3-butanediol ⇌ H+ + NADH + R Acetoin C4H8O2 in the cytosol. MNXR113841_c, encoded by Soil531|Soil531.peg.100 or Soil531|Soil531.peg.3315 or Soil531|Soil531.peg.2144 or Soil531|Soil531.peg.4747 or Soil531|Soil531.peg.451 or Soil531|Soil531.peg.315.
- H+ + Decanoyl CoA C31H50N7O17P3S + an oxidized electron-transfer flavoprotein → Trans-Dec-2-enoyl-CoA + a reduced electron-transfer flavoprotein in the cytosol. MNXR118204_c, encoded by Soil531|Soil531.peg.2796 or Soil531|Soil531.peg.435.
- FAD + Decanoyl CoA C31H50N7O17P3S ⇌ FADH2 + Trans-Dec-2-enoyl-CoA in the cytosol. MNXR109095_c, encoded by Soil531|Soil531.peg.3234.
- H+ + Hexanoyl CoA + an oxidized electron-transfer flavoprotein → Trans-Hex-2-enoyl-CoA + a reduced electron-transfer flavoprotein in the cytosol. MNXR118595_c, encoded by Soil531|Soil531.peg.317 or Soil531|Soil531.peg.100.
- H+ + NADH + Trans-Hex-2-enoyl-CoA → Hexanoyl-CoA (n-C6:0CoA) + NAD+ in the cytosol. MNXR95308_c, encoded by Soil531|Soil531.peg.1013 or Soil531|Soil531.peg.2605 or Soil531|Soil531.peg.3421.
- Hexanoyl-CoA (n-C6:0CoA) + FAD ⇌ FADH2 + Trans-Hex-2-enoyl-CoA in the cytosol. MNXR95303_c, encoded by Soil531|Soil531.peg.1408.
- (R)-2,3-Dihydroxy-3-methylpentanoate → H2O + R 2 Oxo 3 methylpentanoate C6H9O3 in the cytosol. MNXR97360_c, encoded by Soil531|Soil531.peg.3695 or Soil531|Soil531.peg.5128.
- H2O + L-Isoleucine + NAD+ ⇌ H+ + NADH + Ammonium + R 2 Oxo 3 methylpentanoate C6H9O3 in the cytosol. MNXR100816_c, encoded by Soil531|Soil531.peg.705.
- 2 H+ + 2 H2O + Allantoate → CO2 + 2 Ammonium + (-)-Ureidoglycolate in the cytosol. MNXR95768_c, encoded by Soil531|Soil531.peg.119 or Soil531|Soil531.peg.5457.
- 2 H+ + H2O + Allantoate → CO2 + Ammonium + (S)-ureidoglycine in the cytosol. MNXR107497_c, encoded by Soil531|Soil531.peg.119.
- H+ + NADH + O2 + Urate → 5 Hydroxyisourate + H2O + NAD+ in the cytosol. MNXR112934_c, encoded by Soil531|Soil531.peg.3175.
- 5 Hydroxyisourate + H2O → H+ + CO2 + Allantoin in the cytosol. MNXR134600_c, encoded by Soil531|Soil531.peg.3994 or Soil531|Soil531.peg.1493 or Soil531|Soil531.peg.5222 or Soil531|Soil531.peg.4004 or Soil531|Soil531.peg.4774 or Soil531|Soil531.peg.4002 or Soil531|Soil531.peg.4769 or Soil531|Soil531.peg.3997 or Soil531|Soil531.peg.1491 or Soil531|Soil531.peg.5221 or Soil531|Soil531.peg.1492 or Soil531|Soil531.peg.4003 or Soil531|Soil531.peg.4770 or Soil531|Soil531.peg.3993 or Soil531|Soil531.peg.1912 or Soil531|Soil531.peg.3995 or Soil531|Soil531.peg.4771 or Soil531|Soil531.peg.1489 or Soil531|Soil531.peg.4000 or Soil531|Soil531.peg.5218 or Soil531|Soil531.peg.3048 or Soil531|Soil531.peg.915.
- 5 Hydroxyisourate + H2O → H+ + 5 Hydroxy 2 oxo 4 ureido 2 5 dihydro 1H imidazole 5 carboxylate in the cytosol. MNXR100652_c, encoded by Soil531|Soil531.peg.113.
- H+ + 5 Hydroxy 2 oxo 4 ureido 2 5 dihydro 1H imidazole 5 carboxylate → CO2 + (S)-(+)-allantoin in the cytosol. MNXR110386_c, encoded by Soil531|Soil531.peg.1416.
- H2O + (S)-(+)-allantoin → H+ + Allantoate in the cytosol. MNXR107498_c, encoded by Soil531|Soil531.peg.835.
- H2O + O2 + Urate → 5 Hydroxyisourate + Hydrogen peroxide in the cytosol. MNXR105144_c, encoded by Soil531|Soil531.peg.2961.
- S-Ribosyl-L-homocysteine → 4,5-dihydroxy-2,3-pentanedione + L-Homocysteine in the cytosol. MNXR138792_c, encoded by Soil531|Soil531.peg.3749 or Soil531|Soil531.peg.4149 or Soil531|Soil531.peg.4551 or Soil531|Soil531.peg.5091 or (Soil531|Soil531.peg.2198 and Soil531|Soil531.peg.289) or (Soil531|Soil531.peg.4235 and Soil531|Soil531.peg.4236 and Soil531|Soil531.peg.4237 and Soil531|Soil531.peg.4238).
- 4,5-dihydroxy-2,3-pentanedione → H2O + 4-hydroxy-5-methyl-3(2H)-furanone in the cytosol. MNXR97441_c, encoded by Soil531|Soil531.peg.2393.
- S-Ribosyl-L-homocysteine → Homocysteine + 4,5-dihydroxy-2,3-pentanedione in the cytosol. MNXR104026_c, encoded by Soil531|Soil531.peg.5784.
- H2O + Farnesyl diphosphate + Heme ⇌ H+ + Diphosphate + hemeO in the cytosol. MNXR139535_c, encoded by Soil531|Soil531.peg.5916.
- H2O + Protoheme + Farnesyl diphosphate → Diphosphate + hemeO in the cytosol. MNXR115959_c, encoded by Soil531|Soil531.peg.2570.
- H+ + NADPH + Acrylyl CoA → NADP+ + Propanoyl-CoA in the cytosol. MNXR102415_c, encoded by Soil531|Soil531.peg.245.
- H+ + NADH + Acrylyl CoA → NAD+ + Propanoyl-CoA in the cytosol. MNXR113527_c, encoded by Soil531|Soil531.peg.1957 or Soil531|Soil531.peg.144 or Soil531|Soil531.peg.5239.
- (S)-3-Hydroxybutanoyl-CoA + NAD+ → H+ + NADH + Acetoacetyl-CoA in the cytosol. MNXR100541_c_3, encoded by Soil531|Soil531.peg.4493.
- 2 a [protein]-L-cysteine + 5-Carboxy-1-(5-O-phospho-beta-D-ribofuranosyl)pyridin-1-ium-3-carbonyl adenylate ⇌ AMP + [Protein]-S-[5-carboxy-1-(5-O-phosphono-beta-D-ribofuranosyl)pyridin-1-ium-3-carbonyl]-L-cysteine in the cytosol. R12060_c, encoded by Soil531|Soil531.peg.1513.
- [Protein]-S-[5-carboxy-1-(5-O-phosphono-beta-D-ribofuranosyl)pyridin-1-ium-3-carbonyl]-L-cysteine ⇌ [Protein]-dehydroalanine + Pyridinium-3-carboxy-5-thiocarboxylic acid mononucleotide in the cytosol. R12061_c, encoded by Soil531|Soil531.peg.1513.
- ATP + 2 a [protein]-L-cysteine + Pyridinium-3,5-biscarboxylic acid mononucleotide ⇌ Diphosphate + AMP + [Protein]-dehydroalanine + Pyridinium-3-carboxy-5-thiocarboxylic acid mononucleotide in the cytosol. R12062_c, encoded by Soil531|Soil531.peg.1513.
- FAD + Octanoyl-CoA (n-C8:0CoA) ⇌ FADH2 + Trans-Oct-2-enoyl-CoA in the cytosol. MNXR95304_c, encoded by Soil531|Soil531.peg.3235 or Soil531|Soil531.peg.3236.
- H2O + N2-Acetyl-L-ornithine → Acetate + Ornithine in the cytosol. MNXR95377_c, encoded by Soil531|Soil531.peg.638.
- CoA + H2O → 2 H+ + Adenosine 3',5'-bisphosphate + Pantetheine 4'-phosphate in the cytosol. MNXR138013_c, encoded by Soil531|Soil531.peg.2976.
- AMP + ATP ⇌ 2 ADP in the cytosol. MNXR95450_c, encoded by Soil531|Soil531.peg.5759.
- ATP → Diphosphate + CAMP in the cytosol. MNXR95444_c, encoded by Soil531|Soil531.peg.5557.
- H2O + CAMP → H+ + AMP in the cytosol. MNXR95886_c, encoded by (Soil531|Soil531.peg.3690 and Soil531|Soil531.peg.3691) or (Soil531|Soil531.peg.3691 and Soil531|Soil531.peg.4643) or (Soil531|Soil531.peg.2908 and Soil531|Soil531.peg.3690 and Soil531|Soil531.peg.3691) or (Soil531|Soil531.peg.4640 and Soil531|Soil531.peg.4641 and Soil531|Soil531.peg.4642 and Soil531|Soil531.peg.4643).
- H2O + N-Acetyl-D-glucosamine(anhydrous)N-Acetylmuramyl-tetrapeptide → N-Acetyl-D-glucosamine(anhydrous)N-Acetylmuramic acid + L-alanine-D-glutamate-meso-2,6-diaminoheptanedioate-D-alanine in the cytosol. MNXR95546_c, encoded by Soil531|Soil531.peg.4339 or Soil531|Soil531.peg.4364.
- H2O + N-Acetyl-D-glucosamine(anhydrous)N-Acetylmuramic acid → N-Acetyl-D-glucosamine + 1,6-anhydrous-N-Acetylmuramate in the cytosol. MNXR95550_c, encoded by Soil531|Soil531.peg.4853.
- H2O + ATP + 1,6-anhydrous-N-Acetylmuramate → H+ + ADP + N-acetylmuramate 6-phosphate in the cytosol. MNXR95840_c, encoded by Soil531|Soil531.peg.1051 or Soil531|Soil531.peg.2391.
- H2O + N-acetylmuramate 6-phosphate → D-Lactate + N-Acetyl-D-glucosamine 6-phosphate in the cytosol. MNXR95273_c, encoded by Soil531|Soil531.peg.3684.
- H2O + L-alanine-D-glutamate-meso-2,6-diaminoheptanedioate-D-alanine → D-Alanine + L-alanine-D-glutamate-meso-2,6-diaminoheptanedioate in the cytosol. MNXR95049_c, encoded by (Soil531|Soil531.peg.1491 and Soil531|Soil531.peg.3993 and Soil531|Soil531.peg.4774) or (Soil531|Soil531.peg.1491 and Soil531|Soil531.peg.4774 and Soil531|Soil531.peg.5221).
- H2O + L-alanine-D-glutamate-meso-2,6-diaminoheptanedioate → L-alanine-D-glutamate + Meso-2,6-Diaminoheptanedioate in the cytosol. MNXR101002_c, no gene assigned.
- L-alanine-D-glutamate ⇌ L-alanine-L-glutamate in the cytosol. MNXR95690_c, encoded by Soil531|Soil531.peg.1893 or Soil531|Soil531.peg.5123 or Soil531|Soil531.peg.5902.
- H2O + L-alanine-L-glutamate → L-Alanine + L-Glutamate in the cytosol. MNXR101011_c, encoded by Soil531|Soil531.peg.100 or Soil531|Soil531.peg.1750 or Soil531|Soil531.peg.315 or Soil531|Soil531.peg.5338.
- H2O + N-Acetyl-D-glucosamine(anhydrous)N-Acetylmuramyl-tetrapeptide → D-Alanine + N-Acetyl-D-glucosamine(anhydrous)N-Acetylmuramyl-tripeptide in the cytosol. MNXR95547_c, no gene assigned.
- H2O + N-Acetyl-D-glucosamine(anhydrous)N-Acetylmuramyl-tripeptide → N-Acetyl-D-glucosamine(anhydrous)N-Acetylmuramic acid + L-alanine-D-glutamate-meso-2,6-diaminoheptanedioate in the cytosol. MNXR95543_c, encoded by Soil531|Soil531.peg.4339 or Soil531|Soil531.peg.4364.
- H2O + N-Acetyl-D-glucosamine(anhydrous)N-Acetylmuramyl-tetrapeptide → N-Acetyl-D-glucosamine + 1,6-anhydrous-N-Acetylmuramyl-tetrapeptide in the cytosol. MNXR95548_c, no gene assigned.
- H2O + 1,6-anhydrous-N-Acetylmuramyl-tetrapeptide → L-alanine-D-glutamate-meso-2,6-diaminoheptanedioate-D-alanine + 1,6-anhydrous-N-Acetylmuramate in the cytosol. MNXR95793_c, encoded by Soil531|Soil531.peg.4772.
- H2O + 1,6-anhydrous-N-Acetylmuramyl-tetrapeptide → D-Alanine + 1,6-anhydrous-N-Acetylmuramyl-tripeptide in the cytosol. MNXR95794_c, no gene assigned.
- H2O + 1,6-anhydrous-N-Acetylmuramyl-tripeptide → L-alanine-D-glutamate-meso-2,6-diaminoheptanedioate + 1,6-anhydrous-N-Acetylmuramate in the cytosol. MNXR95792_c, encoded by Soil531|Soil531.peg.4339.
- NAD+ + Butanol ⇌ H+ + NADH + Butanal in the cytosol. MNXR138040_c, encoded by Soil531|Soil531.peg.888.
- Butanal + H2O + NAD+ → 2 H+ + NADH + Butyrate (n-C4:0) in the cytosol. MNXR95755_c, encoded by Soil531|Soil531.peg.100 or Soil531|Soil531.peg.5338.
- Butyrate (n-C4:0) + ATP → Butanoyl phosphate + ADP in the cytosol. MNXR96349_c, encoded by Soil531|Soil531.peg.2779 and Soil531|Soil531.peg.2780 and Soil531|Soil531.peg.2781.
- H+ + NADH + Butanal ⇌ n Butanol + NAD+ in the cytosol. MNXR95728_c, encoded by Soil531|Soil531.peg.19 and Soil531|Soil531.peg.19.
- n Butanol + NADP+ ⇌ H+ + Butanal + NADPH in the cytosol. MNXR95729_c, encoded by Soil531|Soil531.peg.3257 or Soil531|Soil531.peg.4956.
- NADP+ + Butanol → H+ + Butanal + NADPH in the cytosol. MNXR138041_c, encoded by Soil531|Soil531.peg.100 or Soil531|Soil531.peg.5338.
- L-Asparagine + H2O → Ammonium + L-Aspartate in the extracellular space. MNXR96056_e, encoded by Soil531|Soil531.peg.3946.
- H+ + H2O + ATP → Ammonium + ITP in the cytosol. MNXR96130_c, encoded by Soil531|Soil531.peg.3351.
- Cellobiose + H2O → 2 D-Glucose in the extracellular space. MNXR96241_e, encoded by Soil531|Soil531.peg.1436 or Soil531|Soil531.peg.4081.
- H2O + 6pgg c → D-Glucose 6-phosphate + D-Glucose in the cytosol. MNXR96242_c, encoded by Soil531|Soil531.peg.5347.
- Cobinamide + H2O + ATP → Diphosphate + Phosphate + Adenosyl cobinamide in the cytosol. MNXR96466_c, encoded by Soil531|Soil531.peg.688.
- H2O + ATP + Cob(I)alamin → Diphosphate + Adenosylcobalamin + Phosphate in the cytosol. MNXR138162_c, encoded by Soil531|Soil531.peg.2321 or Soil531|Soil531.peg.463 or (Soil531|Soil531.peg.2321 and Soil531|Soil531.peg.2322) or (Soil531|Soil531.peg.3974 and Soil531|Soil531.peg.3975).
- NAD+ + Choline → H+ + NADH + Betaine aldehyde in the cytosol. MNXR96697_c, encoded by Soil531|Soil531.peg.3314.
- NADP+ + Choline ⇌ H+ + Betaine aldehyde + NADPH in the cytosol. MNXR112092_c, encoded by Soil531|Soil531.peg.2759.
- FAD + Choline → FADH2 + Betaine aldehyde in the cytosol. MNXR96698_c, encoded by Soil531|Soil531.peg.4480.
- H+ + H2O + CMP → Ammonium + UMP in the cytosol. MNXR96803_c, spontaneous (no gene).
- 2 H+ + O2 + Coproporphyrinogen III → 2 CO2 + 2 H2O + Protoporphyrinogen IX in the cytosol. MNXR96880_c, encoded by Soil531|Soil531.peg.4127 or Soil531|Soil531.peg.4480 or (Soil531|Soil531.peg.1996 and Soil531|Soil531.peg.1997).
- ATP + 1,2-Diacyl-sn-glycerol (didodecanoyl, n-C12:0) → H+ + ADP + 1,2-didodecanoyl-sn-glycerol 3-phosphate in the cytosol. MNXR97091_c, encoded by Soil531|Soil531.peg.5806.
- 1,2-Diacyl-sn-glycerol (ditetradecanoyl, n-C14:0) + ATP → H+ + 1,2-ditetradecanoyl-sn-glycerol 3-phosphate + ADP in the cytosol. MNXR97092_c, encoded by Soil531|Soil531.peg.5806.
- ATP + 1,2-Diacyl-sn-glycerol (ditetradec-7-enoyl, n-C14:1) → H+ + ADP + 1,2-ditetradec-7-enoyl-sn-glycerol 3-phosphate in the cytosol. MNXR97093_c, encoded by Soil531|Soil531.peg.5806.
- ATP + 1,2-Diacyl-sn-glycerol (dihexadecanoyl, n-C16:0) → H+ + 1,2-dihexadecanoyl-sn-glycerol 3-phosphate + ADP in the cytosol. MNXR97094_c, encoded by Soil531|Soil531.peg.5806.
- ATP + 1,2-Diacyl-sn-glycerol (dihexadec-9-enoyl, n-C16:1) → H+ + ADP + 1,2-dihexadec-9-enoyl-sn-glycerol 3-phosphate in the cytosol. MNXR97097_c, encoded by Soil531|Soil531.peg.5806.
- ATP + 1,2-Diacyl-sn-glycerol (dioctadecanoyl, n-C18:0) → H+ + 1,2-dioctadecanoyl-sn-glycerol 3-phosphate + ADP in the cytosol. MNXR97098_c, encoded by Soil531|Soil531.peg.5806.
- 2 GTP → 2 Diphosphate + Cyclic diguanosine monophosphate in the cytosol. MNXR97353_c, no gene assigned.
- H2O + Cyclic diguanosine monophosphate → H+ + 5-Phosphoguanylyl(3->5)guanosine in the cytosol. MNXR96524_c, encoded by Soil531|Soil531.peg.5600.
- H2O + 5-Phosphoguanylyl(3->5)guanosine → H+ + 2 GMP in the cytosol. MNXR101036_c, encoded by Soil531|Soil531.peg.3061.
- Decanoyl-CoA (n-C10:0CoA) + H2O → H+ + CoA + Decanoate (n-C10:0) in the cytosol. MNXR99127_c, encoded by Soil531|Soil531.peg.4122.
- Fe2+ + Protoporphyrin → 2 H+ + Protoheme in the cytosol. MNXR99471_c, encoded by Soil531|Soil531.peg.3386 or (Soil531|Soil531.peg.3384 and Soil531|Soil531.peg.3386).
- H2O + Reduced glutathione ⇌ Cys-Gly + L-Glutamate in the extracellular space. MNXR100136_e, encoded by Soil531|Soil531.peg.3259.
- H2O + L-Glutamine → Ammonium + L-Glutamate in the extracellular space. MNXR100030_e, encoded by Soil531|Soil531.peg.5789.
- H2O + GTP → H+ + Formate + 2-Amino-4-hydroxy-6-(erythro-1,2,3-trihydroxypropyl)dihydropteridine triphosphate in the cytosol. MNXR138491_c, encoded by Soil531|Soil531.peg.22 or Soil531|Soil531.peg.4592.
- 3 H2O + 2-Amino-4-hydroxy-6-(erythro-1,2,3-trihydroxypropyl)dihydropteridine triphosphate → 2 H+ + Dihydroneopterin + 3 Phosphate in the cytosol. MNXR138037_c, encoded by (Soil531|Soil531.peg.998 and Soil531|Soil531.peg.999) or (Soil531|Soil531.peg.1001 and Soil531|Soil531.peg.1002 and Soil531|Soil531.peg.999).
- H2O + 2-Amino-4-hydroxy-6-(erythro-1,2,3-trihydroxypropyl)dihydropteridine triphosphate → H+ + Diphosphate + Dihydroneopterin monophosphate in the cytosol. MNXR138250_c, encoded by Soil531|Soil531.peg.2825.
- Dihydroneopterin monophosphate + H2O → Dihydroneopterin + Phosphate in the cytosol. MNXR126238_c, encoded by Soil531|Soil531.peg.1225 or Soil531|Soil531.peg.2429 or Soil531|Soil531.peg.2932.
- 3 H2O + GTP → 2 H+ + Diphosphate + Formate + 2 5 Diamino 6 hydroxy 4 5 phosphoribosylamino pyrimidine C9H14N5O8P in the cytosol. MNXR100454_c, encoded by Soil531|Soil531.peg.22.
- H+ + H2O + 2 5 Diamino 6 hydroxy 4 5 phosphoribosylamino pyrimidine C9H14N5O8P → Ammonium + 5-Amino-6-(5'-phosphoribosylamino)uracil in the cytosol. MNXR97430_c, encoded by Soil531|Soil531.peg.23.
- H+ + 5-Amino-6-(5'-phosphoribosylamino)uracil + NADPH → 5-Amino-6-(5'-phosphoribitylamino)uracil + NADP+ in the cytosol. MNXR95898_c, encoded by Soil531|Soil531.peg.4606.
- 5-Amino-6-(5'-phosphoribitylamino)uracil + H2O → 4-(1-D-Ribitylamino)-5-aminouracil + Phosphate in the cytosol. MNXR96145_c, encoded by Soil531|Soil531.peg.3093 or Soil531|Soil531.peg.3203.
- 3 H2O + GTP → 2 H+ + Diphosphate + Formate + 2,5-Diamino-6-(ribosylamino)-4-(3H)-pyrimidinone 5'-phosphate in the cytosol. MNXR100455_c, spontaneous (no gene).
- H+ + H2O + 2,5-Diamino-6-(ribosylamino)-4-(3H)-pyrimidinone 5'-phosphate → Ammonium + 5-Amino-6-(5'-phosphoribosylamino)uracil in the cytosol. MNXR97435_c, encoded by Soil531|Soil531.peg.4134.
- H+ + H2O + GTP → Ammonium + XTP in the cytosol. MNXR100459_c, encoded by Soil531|Soil531.peg.2697 or Soil531|Soil531.peg.5577.
- XTP + H2O → H+ + Diphosphate + Xanthosine 5'-phosphate in the cytosol. MNXR138659_c, encoded by Soil531|Soil531.peg.2932 or Soil531|Soil531.peg.5588.
- XTP + H2O → H+ + Diphosphate + XMP in the cytosol. MNXR102051_c, encoded by Soil531|Soil531.peg.690 or Soil531|Soil531.peg.3500 or Soil531|Soil531.peg.3502 or Soil531|Soil531.peg.4451.
- (S)-3-Hydroxydodecanoyl-CoA + NAD+ → H+ + NADH + 3-Oxododecanoyl-CoA in the cytosol. MNXR100546_c_2, encoded by Soil531|Soil531.peg.4493.
- (S)-3-Hydroxyoctadecanoyl-CoA + NAD+ → H+ + NADH + 3-Oxooctadecanoyl-CoA in the cytosol. MNXR100549_c_2, encoded by Soil531|Soil531.peg.3419.
- L-Histidinol phosphate + H2O → L-Histidinol + Phosphate in the cytosol. MNXR100642_c, encoded by Soil531|Soil531.peg.4547.
- L-Histidinol + H2O + 2 NAD+ → 3 H+ + 2 NADH + L-Histidine in the cytosol. MNXR100587_c, encoded by Soil531|Soil531.peg.2870 or Soil531|Soil531.peg.4400.
- L-Histidine → Ammonium + Urocanate in the cytosol. MNXR100639_c, encoded by Soil531|Soil531.peg.113 or Soil531|Soil531.peg.1231 or Soil531|Soil531.peg.1667.
- H2O + Urocanate → 4-Imidazolone-5-propanoate in the cytosol. MNXR105150_c, encoded by Soil531|Soil531.peg.1049 or Soil531|Soil531.peg.1050 or (Soil531|Soil531.peg.1048 and Soil531|Soil531.peg.1050) or (Soil531|Soil531.peg.1049 and Soil531|Soil531.peg.1050) or (Soil531|Soil531.peg.1048 and Soil531|Soil531.peg.1049 and Soil531|Soil531.peg.1050) or (Soil531|Soil531.peg.1044 and Soil531|Soil531.peg.1045 and Soil531|Soil531.peg.1046 and Soil531|Soil531.peg.1047 and Soil531|Soil531.peg.1048 and Soil531|Soil531.peg.1049 and Soil531|Soil531.peg.1050).
- H2O + 4-Imidazolone-5-propanoate → H+ + N-Formimidoyl-L-glutamate in the cytosol. MNXR100896_c, encoded by Soil531|Soil531.peg.4218 or Soil531|Soil531.peg.5920.
- H2O + N-Formimidoyl-L-glutamate → Formamide + L-Glutamate in the cytosol. MNXR99593_c, encoded by Soil531|Soil531.peg.1680 or Soil531|Soil531.peg.2215.
- H+ + H2O + 4-Imidazolone-5-propanoate → N Formimino L glutamate in the cytosol. MNXR137949_c, encoded by Soil531|Soil531.peg.697.
- L-Histidinol + NAD+ ⇌ H+ + NADH + L Histidinal in the cytosol. MNXR107887_c, encoded by Soil531|Soil531.peg.596 or Soil531|Soil531.peg.5205 or Soil531|Soil531.peg.2413.
- H2O + L Histidinal + NAD+ → 2 H+ + NADH + L-Histidine in the cytosol. MNXR106847_c, encoded by Soil531|Soil531.peg.2386.
- H2O + 2-Acyl-sn-glycero-3-phosphoethanolamine (n-C12:0) → H+ + Dodecanoate (n-C12:0) + Sn-Glycero-3-phosphoethanolamine in the cytosol. MNXR101183_c, no gene assigned.
- Dodecanoate (n-C12:0) + ATP + 2-Acyl-sn-glycero-3-phosphoglycerol (n-C12:0) → Diphosphate + AMP + Phosphatidylglycerol (didodecanoyl, n-C12:0) in the cytosol. MNXR94771_c, no gene assigned.
- H2O + Sn-Glycero-3-phosphoethanolamine → H+ + Ethanolamine + Glycerol 3-phosphate in the cytosol. MNXR100411_c, encoded by Soil531|Soil531.peg.3753 or Soil531|Soil531.peg.5543 or Soil531|Soil531.peg.751.
- H2O + 2-Acyl-sn-glycero-3-phosphoethanolamine (n-C14:1) → H+ + Sn-Glycero-3-phosphoethanolamine + Tetradecenoate (n-C14:1) in the cytosol. MNXR101185_c, encoded by Soil531|Soil531.peg.588.
- ATP + 2-Acyl-sn-glycero-3-phosphoglycerol (n-C14:1) + Tetradecenoate (n-C14:1) → Diphosphate + AMP + Phosphatidylglycerol (ditetradec-7-enoyl, n-C14:1) in the cytosol. MNXR94773_c, no gene assigned.
- H2O + 2-Acyl-sn-glycero-3-phosphoethanolamine (n-C16:0) → H+ + Hexadecanoate (n-C16:0) + Sn-Glycero-3-phosphoethanolamine in the cytosol. MNXR101186_c, no gene assigned.
- H2O + 2-Acyl-sn-glycero-3-phosphoethanolamine (n-C16:1) → H+ + Sn-Glycero-3-phosphoethanolamine + Hexadecenoate (n-C16:1) in the cytosol. MNXR101187_c, encoded by Soil531|Soil531.peg.588.
- H2O + 2-Acyl-sn-glycero-3-phosphoethanolamine (n-C18:0) → H+ + Octadecanoate (n-C18:0) + Sn-Glycero-3-phosphoethanolamine in the cytosol. MNXR101188_c, no gene assigned.
- H2O + 2-Acyl-sn-glycero-3-phosphoglycerol (n-C12:0) → H+ + Dodecanoate (n-C12:0) + Glycerophosphoglycerol in the cytosol. MNXR101190_c, no gene assigned.
- H2O + Glycerophosphoglycerol → H+ + Glycerol 3-phosphate + Glycerol in the cytosol. MNXR100413_c, encoded by Soil531|Soil531.peg.3753 or Soil531|Soil531.peg.5543 or Soil531|Soil531.peg.751.
- H2O + 2-Acyl-sn-glycero-3-phosphoglycerol (n-C14:1) → H+ + Glycerophosphoglycerol + Tetradecenoate (n-C14:1) in the cytosol. MNXR101192_c, no gene assigned.
- H2O + 2-Acyl-sn-glycero-3-phosphoglycerol (n-C16:1) → H+ + Glycerophosphoglycerol + Hexadecenoate (n-C16:1) in the cytosol. MNXR101194_c, no gene assigned.
- 2-Acyl-sn-glycero-3-phosphoglycerol (n-C18:0) + H2O → H+ + Octadecanoate (n-C18:0) + Glycerophosphoglycerol in the cytosol. MNXR101195_c, no gene assigned.
- H2O + 2-Acyl-sn-glycero-3-phosphoglycerol (n-C18:1) → H+ + Octadecenoate (n-C18:1) + Glycerophosphoglycerol in the cytosol. MNXR101196_c, encoded by Soil531|Soil531.peg.5385.
- 2 Undecaprenyl-diphospho-N-acetylmuramoyl-(N-acetylglucosamine)-L-ala-D-glu-meso-2,6-diaminopimeloyl-D-ala-D-ala → 2 H+ + 2 Undecaprenyl diphosphate + Two linked disacharide pentapeptide murein units (uncrosslinked, middle of chain) in the extracellular space. MNXR101734_e, encoded by Soil531|Soil531.peg.3392 or (Soil531|Soil531.peg.3392 and Soil531|Soil531.peg.3393).
- H2O + Undecaprenyl diphosphate → H+ + Undecaprenyl phosphate + Phosphate in the extracellular space. MNXR105042_e, no gene assigned.
- Two linked disacharide pentapeptide murein units (uncrosslinked, middle of chain) → D-Alanine + Two disacharide linked murein units, pentapeptide crosslinked tetrapeptide (A2pm->D-ala) (middle of chain) in the extracellular space. MNXR101426_e, encoded by Soil531|Soil531.peg.4697.
- H2O + Two disacharide linked murein units, pentapeptide crosslinked tetrapeptide (A2pm->D-ala) (middle of chain) → D-Alanine + Two disacharide linked murein units, tetrapeptide corsslinked tetrapeptide (A2pm->D-ala) (middle of chain) in the extracellular space. MNXR101429_e, encoded by Soil531|Soil531.peg.2462.
- H2O + Two disacharide linked murein units, tetrapeptide corsslinked tetrapeptide (A2pm->D-ala) (middle of chain) → Two linked disacharide tetrapeptide murein units (uncrosslinked, middle of chain) in the extracellular space. MNXR101434_e, no gene assigned.
- Two linked disacharide tetrapeptide murein units (uncrosslinked, middle of chain) → 2 N-Acetyl-D-glucosamine(anhydrous)N-Acetylmuramyl-tetrapeptide in the extracellular space. MNXR101626_e, encoded by Soil531|Soil531.peg.3288 or Soil531|Soil531.peg.4020.
- H2O + Two linked disacharide pentapeptide murein units (uncrosslinked, middle of chain) → D-Alanine + Two linked disacharide pentapeptide and tetrapeptide murein units (uncrosslinked, middle of chain) in the extracellular space. MNXR101431_e, encoded by Soil531|Soil531.peg.2462.
- H2O + Two linked disacharide pentapeptide and tetrapeptide murein units (uncrosslinked, middle of chain) → D-Alanine + Two linked disacharide tetrapeptide murein units (uncrosslinked, middle of chain) in the extracellular space. MNXR101432_e, encoded by Soil531|Soil531.peg.2462.
- Two linked disacharide pentapeptide murein units (uncrosslinked, middle of chain) + Undecaprenyl-diphospho-N-acetylmuramoyl-(N-acetylglucosamine)-L-ala-D-glu-meso-2,6-diaminopimeloyl-D-ala-D-ala → H+ + Undecaprenyl diphosphate + Three linked disacharide pentapeptide murein units (uncrosslinked, middle of chain) in the extracellular space. MNXR101733_e, encoded by Soil531|Soil531.peg.4697.
- Three linked disacharide pentapeptide murein units (uncrosslinked, middle of chain) → 2 D-Alanine + Three disacharide linked murein units (pentapeptide crosslinked tetrapeptide (A2pm->D-ala) tetrapeptide corsslinked tetrapeptide (A2pm->D-ala)) (middle of chain) in the extracellular space. MNXR101428_e, encoded by Soil531|Soil531.peg.2462.
- H2O + Three disacharide linked murein units (pentapeptide crosslinked tetrapeptide (A2pm->D-ala) tetrapeptide corsslinked tetrapeptide (A2pm->D-ala)) (middle of chain) → D-Alanine + Three disacharide linked murein units (tetrapeptide crosslinked tetrapeptide (A2pm->D-ala) & tetrapeptide corsslinked tetrapeptide (A2pm->D-ala)) (middle of chain) in the extracellular space. MNXR101430_e, encoded by Soil531|Soil531.peg.2462.
- H2O + Three disacharide linked murein units (tetrapeptide crosslinked tetrapeptide (A2pm->D-ala) & tetrapeptide corsslinked tetrapeptide (A2pm->D-ala)) (middle of chain) → Three disacharide linked murein units (tetrapeptide crosslinked tetrapeptide (A2pm->D-ala), one uncrosslinked tetrapaptide) (middle of chain) in the extracellular space. MNXR101437_e, encoded by Soil531|Soil531.peg.829.
- Three disacharide linked murein units (tetrapeptide crosslinked tetrapeptide (A2pm->D-ala), one uncrosslinked tetrapaptide) (middle of chain) → Two disacharide linked murein units, tetrapeptide corsslinked tetrapeptide (A2pm->D-ala) (middle of chain) + N-Acetyl-D-glucosamine(anhydrous)N-Acetylmuramyl-tetrapeptide in the extracellular space. MNXR101629_e, encoded by Soil531|Soil531.peg.1667.
- H2O + NAD+ → 2 H+ + AMP + NMN in the cytosol. MNXR101861_c, encoded by Soil531|Soil531.peg.2794 or Soil531|Soil531.peg.2795.
- H+ + ATP + NMN → Diphosphate + NAD+ in the cytosol. MNXR95841_c, encoded by Soil531|Soil531.peg.2666 or Soil531|Soil531.peg.267 or Soil531|Soil531.peg.5560.
- H2O + NMN → N Ribosylnicotinamide C11H15N2O5 + Phosphate in the cytosol. MNXR101970_c, encoded by Soil531|Soil531.peg.1470.
- N Ribosylnicotinamide C11H15N2O5 + ATP → H+ + NMN + ADP in the cytosol. MNXR104069_c, encoded by Soil531|Soil531.peg.2892 or Soil531|Soil531.peg.54.
- H2O + NMN → 2 Ammonium + Nicotinate D-ribonucleotide in the cytosol. MNXR101969_c, encoded by Soil531|Soil531.peg.3314 or Soil531|Soil531.peg.1791 or Soil531|Soil531.peg.734 or Soil531|Soil531.peg.846.
- N Ribosylnicotinamide C11H15N2O5 + Phosphate → H+ + Nicotinamide + Alpha-D-Ribose 1-phosphate in the cytosol. MNXR103048_c, encoded by Soil531|Soil531.peg.3142.
- H2O + Nicotinamide → Ammonium + Nicotinate in the cytosol. MNXR101977_c, encoded by Soil531|Soil531.peg.2716.
- N Ribosylnicotinamide C11H15N2O5 + H2O → H+ + Nicotinamide + D-Ribose in the cytosol. MNXR106899_c, encoded by Soil531|Soil531.peg.4852 or Soil531|Soil531.peg.1784.
- H+ + NADH + Menaquinone 7 C46H64O2 → Menaquinol 7 C46H66O2 + NAD+ in the cytosol. MNXR101871_c, encoded by Soil531|Soil531.peg.1195.
- H+ + NADH + Ubiquinone-8 → Ubiquinol-8 + NAD+ in the cytosol. MNXR101872_c, encoded by Soil531|Soil531.peg.1195.
- ATP + NAD+ → H+ + NADP+ + ADP in the cytosol. MNXR101882_c, encoded by Soil531|Soil531.peg.4024.
- GTP + NAD+ → H+ + GDP + NADP+ in the cytosol. MNXR101883_c, encoded by Soil531|Soil531.peg.4024.
- H2O + NAD+ → H+ + Nicotinamide + ADPribose in the cytosol. MNXR101888_c, encoded by Soil531|Soil531.peg.1286.
- H2O + ADPribose → 2 H+ + AMP + Alpha-D-Ribose 5-phosphate in the cytosol. MNXR95480_c, encoded by Soil531|Soil531.peg.2697.
- H2O + ADPribose → 2 H+ + AMP + ribose 5 phosphate in the cytosol. MNXR106807_c, encoded by Soil531|Soil531.peg.2289 or Soil531|Soil531.peg.4951 or Soil531|Soil531.peg.805 or Soil531|Soil531.peg.3931 or Soil531|Soil531.peg.1818 or Soil531|Soil531.peg.3593 or Soil531|Soil531.peg.5156 or Soil531|Soil531.peg.4604 or Soil531|Soil531.peg.82 or Soil531|Soil531.peg.205 or Soil531|Soil531.peg.3700 or Soil531|Soil531.peg.1556 or Soil531|Soil531.peg.5452 or Soil531|Soil531.peg.4565 or Soil531|Soil531.peg.804 or Soil531|Soil531.peg.252.
- H+ + Menaquinone 6 + NADPH → NADP+ + Menaquinol 6 in the cytosol. MNXR101890_c, encoded by Soil531|Soil531.peg.1286 or Soil531|Soil531.peg.442 or Soil531|Soil531.peg.5415.
- H+ + Ubiquinone-8 + NADPH → Ubiquinol-8 + NADP+ in the cytosol. MNXR101891_c, encoded by Soil531|Soil531.peg.1286 or Soil531|Soil531.peg.4230 or Soil531|Soil531.peg.5415.
- H+ ⇌ in the cytosol. MNXR101948_c, encoded by Soil531|Soil531.peg.3951 or Soil531|Soil531.peg.709.
- H+ + NADH + O2 → Hydrogen peroxide + NAD+ in the cytosol. MNXR102010_c, encoded by Soil531|Soil531.peg.2951.
- H2O + CMP → Cytidine + Phosphate in the cytosol. MNXR102034_c, encoded by Soil531|Soil531.peg.4846 or Soil531|Soil531.peg.606 or Soil531|Soil531.peg.789.
- AMP + H2O → Adenosine + Phosphate in the cytosol. MNXR102037_c, encoded by Soil531|Soil531.peg.789.
- Adenosine + ATP → H+ + AMP + ADP in the cytosol. MNXR95456_c, encoded by Soil531|Soil531.peg.1655.
- H2O + Adenosine → Adenine + D-Ribose in the cytosol. MNXR95459_c, encoded by Soil531|Soil531.peg.4625.
- Adenosine + Phosphate → Adenine + Alpha-D-Ribose 1-phosphate in the cytosol. MNXR103343_c, encoded by Soil531|Soil531.peg.2676.
- H2O + ATP → H+ + ADP + Phosphate in the cytosol. MNXR96131_c, encoded by Soil531|Soil531.peg.2302 or Soil531|Soil531.peg.2893.
- H2O + GTP → H+ + GDP + Phosphate in the cytosol. MNXR102043_c, encoded by Soil531|Soil531.peg.2302.
- H2O + GTP → H+ + Diphosphate + GMP in the cytosol. MNXR102052_c, encoded by Soil531|Soil531.peg.3360 or Soil531|Soil531.peg.4097 or Soil531|Soil531.peg.5588.
- H2O + ATP → H+ + Diphosphate + AMP in the cytosol. MNXR102054_c, encoded by Soil531|Soil531.peg.5588.
- H2O + 1,2-didodecanoyl-sn-glycerol 3-phosphate → 1,2-Diacyl-sn-glycerol (didodecanoyl, n-C12:0) + Phosphate in the extracellular space. MNXR102347_e, no gene assigned.
- H2O + 1,2-ditetradecanoyl-sn-glycerol 3-phosphate → 1,2-Diacyl-sn-glycerol (ditetradecanoyl, n-C14:0) + Phosphate in the extracellular space. MNXR102348_e, no gene assigned.
- H2O + 1,2-ditetradec-7-enoyl-sn-glycerol 3-phosphate → 1,2-Diacyl-sn-glycerol (ditetradec-7-enoyl, n-C14:1) + Phosphate in the extracellular space. MNXR102349_e, no gene assigned.